One subsystem of Supplementary_file_1_iZM516 (AaroncrowAries/etiZM564), a genome-scale metabolic model of Zymomonas mobilis subsp. mobilis ZM4 = ATCC 31821: 6 reactions and 6 genes.
The model file names no subsystems; reactions are grouped by the subsystem or pathway that their identifiers have in BiGG, VMH, KEGG or MetaCyc, so a group may be only a fragment of its pathway.

1. UTP:alpha-D-glucose-1-phosphate uridylyltransferase, EC 2.7.7.9
   UTP + Glucose-1-phosphate → PPi + UDP-glucose  (cytosol)
   Genes: galU

2. UDP glucose NAD plus 6 oxidoreductase, EC 1.1.1.22
   H2O + 2 NAD + UDP-glucose ⇌ 2 NADH + 3 H+ + UDPglucuronate  (cytosol)
   Genes: ugd

3. Xylitol:NADP+ oxidoreductase, EC 1.1.1.307
   NADP + Xylitol ⇌ NADPH + H+ + Xylose  (cytosol)
   Genes: xyrA

4. L-Arabitol:NADP+ 1-oxidoreductase, EC 1.1.1.21
   NADP + L-Lyxitol ⇌ NADPH + H+ + L-Arabinose  (cytosol)
   Genes: dkgA

5. L Arabinose aldose ketose isomerase, EC 5.3.1.4
   L-Arabinose ⇌ L-Ribulose  (cytosol)
   Genes: cpsB

6. L-ribulose-5-phosphate 3-epimerase, EC 5.1.3.22
   L-ribulose-5-phosphate ⇌ L-Xylulose 5-phosphate  (cytosol)
   Genes: mro

Genes: ugd, galU, xyrA, dkgA, cpsB, mro

Subsystem: Pentose and glucuronate interconversions